Pantothenate and coa biosynthesis in Saccharomyces cerevisiae S288C
Subsystem of RBA model of The Consensus Genome-Scale Metabolic Model of Yeast (SchubertP/DeleteriousGenes), a genome-scale metabolic model of Saccharomyces cerevisiae S288C. It holds 13 reactions and 11 genes.

- CoA [mitochondrion] + H2O [mitochondrion] => adenosine 3',5'-bismonophosphate [mitochondrion] + 2 H+ [mitochondrion] + pantetheine 4'-phosphate [mitochondrion] + fwd efficiency ACPSm_enzyme [cytoplasm]. acyl carrier protein synthase (EC 2.7.8.7), encoded by PPT2 [YPL148C].
- ATP + H+ + pantetheine 4'-phosphate => 3'-dephospho-CoA + diphosphate in the mitochondrion. panthetheine-phosphate adenylyltransferase (EC 2.7.7.3), no gene assigned. Closed in the default model.
- 3'-dephospho-CoA [mitochondrion] + ATP [mitochondrion] => ADP [mitochondrion] + CoA [mitochondrion] + H+ [mitochondrion] + fwd efficiency DPCOAKm_enzyme [cytoplasm]. dephospho-CoA kinase (EC 2.7.1.24), encoded by CAB5 [YDR196C].
- 2-dehydropantoate + H+ + NADPH => (R)-pantoate + NADP(+) + fwd efficiency DPR_enzyme in the cytoplasm. 2-dehydropantoate 2-reductase (EC 1.1.1.169), encoded by PAN5 [YHR063C].
- (R)-pantoate + ATP + beta-alanine => (R)-pantothenate + AMP + diphosphate + H+ + fwd efficiency PANTS_enzyme in the cytoplasm. pantothenate synthase (EC 6.3.2.1), encoded by PAN6 [YIL145C].
- (R)-pantothenate + ATP => (R)-4'-phosphopantothenic acid + ADP + H+ + fwd efficiency PNTK_enzyme in the cytoplasm. pantothenate kinase (EC 2.7.1.33), encoded by CAB1 [YDR531W].
- (R)-4'-phosphopantothenic acid + CTP + L-cysteine => CMP + diphosphate + H+ + N-[(R)-4-phosphonopantothenoyl]-L-cysteine + fwd efficiency PPNCL2_enzyme in the cytoplasm. phosphopantothenate-cysteine ligase (EC 6.3.2.5), encoded by CAB2 [YIL083C].
- H+ + N-[(R)-4-phosphonopantothenoyl]-L-cysteine => CO2 + pantetheine 4'-phosphate + fwd efficiency PPCDC_iso1_enzyme in the cytoplasm. phosphopantothenoylcysteine decarboxylase (iso1) (EC 4.1.1.36), encoded by CAB3 [YKL088W] and SIS2 [YKR072C].
- ATP + H+ + pantetheine 4'-phosphate => 3'-dephospho-CoA + diphosphate + fwd efficiency PTPATi_enzyme in the cytoplasm. pantetheine-phosphate adenylyltransferase (EC 2.7.7.3), encoded by CAB4 [YGR277C]. PMID 19266201.
- 3'-dephospho-CoA + ATP => ADP + CoA + H+ + fwd efficiency DPCOAK_enzyme in the cytoplasm. dephospho-CoA kinase (EC 2.7.1.24), encoded by CAB5 [YDR196C].
- H+ + N-[(R)-4-phosphonopantothenoyl]-L-cysteine => CO2 + pantetheine 4'-phosphate + fwd efficiency PPCDC_iso2_enzyme in the cytoplasm. phosphopantothenoylcysteine decarboxylase (iso2) (EC 4.1.1.36), encoded by CAB3 [YKL088W] and SIS2 [YKR072C] and VHS3 [YOR054C].
- H+ + N-[(R)-4-phosphonopantothenoyl]-L-cysteine => CO2 + pantetheine 4'-phosphate + fwd efficiency PPCDC_iso3_enzyme in the cytoplasm. phosphopantothenoylcysteine decarboxylase (iso3) (EC 4.1.1.36), encoded by CAB3 [YKL088W] and VHS3 [YOR054C].
- 3-methyl-2-oxobutanoate [mitochondrion] + 5,10-methylenetetrahydrofolate [mitochondrion] + H2O [mitochondrion] => 2-dehydropantoate [mitochondrion] + THF [mitochondrion] + fwd efficiency MTMOHT_enzyme [cytoplasm]. 3-methyl-2-oxobutanoate hydroxymethyltransferase (EC 2.1.2.11), encoded by ECM31 [YBR176W].

Genes: PPT2, CAB5, PAN5, ECM31, PAN6, CAB1, CAB2, CAB4, CAB3, SIS2, VHS3